One subsystem of YL2 (AGStecher/OMM12-Resource), a genome-scale metabolic model of Bifidobacterium animalis: 3 reactions and 2 genes.

reaction | equation | compartment | EC | gene rule | PMID
GDPmannose:dolichyl-phosphate O-beta-D-mannosyltransferase | GDP-mannose + Dolichyl phosphate <=> GDP + Dolichyl phosphate D-mannose | cytosol | 2.4.1.83 | QQQ90705_1 | -
Dolichyl-phosphate-D-mannose:protein O-D-mannosyltransferase | Dolichyl phosphate D-mannose + Protein serine <=> Dolichyl phosphate + O-D-Mannosylprotein | cytosol | 2.4.1.109 | QQQ90905_1 | -
Dolichyl-phosphate-D-mannose:protein O-D-mannosyltransferase | Dolichyl phosphate + O-D-Mannosylprotein => H+ + Dolichyl phosphate D-mannose + Protein | cytosol | 2.4.1.109 | QQQ90905_1 | -

Genes: QQQ90705_1, QQQ90905_1

Subsystem: protein O-mannosylation I (yeast)